A KEGG organism pathway
Organism: Burkholderia pseudomallei TSV202 (Prokaryotes > Bacteria > Betaproteobacteria > Burkholderia)
Derived from the reference map by orthology, which does not show that the pathway is active here.

## Reaction sequence 1
1) Sulfate <=> Adenylyl sulfate. ATP + Sulfate <=> Diphosphate + Adenylyl sulfate (R00529, EC 2.7.7.4). Catalysed by sulfate adenylyltransferase subunit 1: cysN (X994_1774); sulfate adenylyltransferase subunit 2: cysD (X994_367), cysD (X994_1775).
2) Adenylyl sulfate => 3'-Phosphoadenylyl sulfate. ATP + Adenylyl sulfate <=> ADP + 3'-Phosphoadenylyl sulfate (R00509, EC 2.7.1.25). Catalysed by adenylylsulfate kinase: cysC (X994_88), cysC (X994_351), cysC (X994_801), cysC (X994_5169).
3) 3'-Phosphoadenylyl sulfate => Sulfite. Thioredoxin + 3'-Phosphoadenylyl sulfate <=> Thioredoxin disulfide + Sulfite + Adenosine 3',5'-bisphosphate (R02021, EC 1.8.4.8). Catalysed by phosphoadenosine phosphosulfate reductase: X994_1776.
4) Sulfite <=> Hydrogen sulfide. Hydrogen sulfide + 3 NADP+ + 3 H2O <=> Sulfite + 3 NADPH + 3 H+ (R00858, EC 1.8.1.2). Catalysed by sulfite reductase (NADPH) flavoprotein alpha-component: X994_5654, X994_5894; sulfite reductase (NADPH) hemoprotein beta-component: X994_1348, X994_1778.

## Reaction sequence 2 (genes listed for only part of it)
1) S,S-Dimethyl-beta-propiothetin => 3-(Methylthio)propanoate. Reaction R10333. No gene is listed for this step.
2) 3-(Methylthio)propanoate => 3-(Methylthio)propanoyl-CoA. ATP + 3-(Methylthio)propanoate + CoA <=> AMP + Diphosphate + 3-(Methylthio)propanoyl-CoA (R10820, EC 6.2.1.44). Catalysed by 3-(methylthio)propionyl---CoA ligase: X994_554, X994_3883.
3) 3-(Methylthio)propanoyl-CoA => 3-(Methylthio)acryloyl-CoA. 3-(Methylthio)propanoyl-CoA + Acceptor <=> 3-(Methylthio)acryloyl-CoA + Reduced acceptor (R11130, EC 1.3.99.41). Catalysed by 3-(methylsulfanyl)propanoyl-CoA dehydrogenase: X994_3651, X994_2067.
4) 3-(Methylthio)acryloyl-CoA => Methanethiol + Acetaldehyde. Reaction R10936. No gene is listed for this step.

## Further reactions
L-Serine => O-Acetyl-L-serine. L-Serine + Acetyl-CoA <=> O-Acetyl-L-serine + CoA (R00586, EC 2.3.1.30). Catalysed by serine O-acetyltransferase: cysE (X994_246), X994_4653, X994_5780.
O-Succinyl-L-homoserine + Hydrogen sulfide => Succinate + L-Homocysteine. O-Succinyl-L-homoserine + Hydrogen sulfide <=> L-Homocysteine + Succinate (R01288, EC 2.5.1.-). Catalysed by O-succinylhomoserine sulfhydrylase: metZ (X994_5417).
Hydrogen sulfide => Polysulfide. n Hydrogen sulfide + n Quinone <=> Polysulfide + n Hydroquinone (R10152, EC 1.8.5.4). Catalysed by sulfide:quinone oxidoreductase: X994_694.
Sulfite => Sulfate. Sulfite + Quinone + H2O <=> Sulfate + Hydroquinone (R11487, EC 1.8.5.6). Catalysed by sulfite dehydrogenase (quinone) subunit SoeA: X994_4749; sulfite dehydrogenase (quinone) subunit SoeB: X994_4748; sulfite dehydrogenase (quinone) subunit SoeC: X994_4746.
Thiosulfate => Sulfite. Thiosulfate + Cyanide ion <=> Sulfite + Thiocyanate (R01931, EC 2.8.1.1). Catalysed by thiosulfate/3-mercaptopyruvate sulfurtransferase: X994_5334.
L-Homoserine => O-Succinyl-L-homoserine. Succinyl-CoA + L-Homoserine <=> CoA + O-Succinyl-L-homoserine (R01777, EC 2.3.1.46). Catalysed by homoserine O-acetyltransferase/O-succinyltransferase: metX (X994_2505).
Taurine => Sulfite. Taurine + 2-Oxoglutarate + Oxygen <=> Sulfite + Aminoacetaldehyde + Succinate + CO2 (R05320, EC 1.14.11.17). Catalysed by taurine dioxygenase: X994_5540.
Alkanesulfonate => Sulfite. Alkanesulfonate + Reduced FMN + Oxygen <=> Aldehyde + FMN + Sulfite + H2O (R07210, EC 1.14.14.5). Catalysed by FMN reductase: X994_5690; alkanesulfonate monooxygenase: ssuD (X994_1032).
Dimethyl sulfone => Methanesulfonic acid. Dimethyl sulfone + 2 Reduced FMN + 2 Oxygen <=> Methanesulfonic acid + Formaldehyde + 2 FMN + 2 H2O (R10203, EC 1.14.14.35). Catalysed by dimethylsulfone monooxygenase: sfnG (X994_3993).
Methanesulfonic acid => Sulfite. Methanesulfonic acid + Reduced FMN + Oxygen <=> FMN + Sulfite + H2O + Formaldehyde (R10206, EC 1.14.14.34, 1.14.14.5). Catalysed by FMN reductase: X994_5690; alkanesulfonate monooxygenase: ssuD.

## Other genes on the map
X994_2345: sulfate ABC transporter, sulfate-binding family protein [K02048]
X994_1011: sulfate ABC transporter, sulfate-binding family protein [K23163]
cysT (X994_1010): sulfate ABC transporter, permease protein CysT [K02046]
cysW (X994_1009): sulfate ABC transporter, permease protein CysW [K02047]
cysA (X994_1008): sulfate ABC transporter, ATP-binding family protein [K02045; EC 7.3.2.3]
tauA (X994_5541): taurine ABC transporter, periplasmic binding protein [K15551]
X994_5543: binding--dependent transport system inner membrane component family protein [K15552]
X994_5542: ABC transporter family protein [K10831; EC 7.6.2.7]
X994_1475: ABC transporter, substrate-binding , aliphatic sulfonates family protein [K15553]
X994_6197: ABC transporter, substrate-binding , aliphatic sulfonates family protein [K15553]
X994_2631: bacterial extracellular solute-binding s, 3 family protein [K15553]
X994_996: NMT1-like family protein [K15553]
X994_1031: binding--dependent transport system inner membrane component family protein [K15554]
X994_993: binding--dependent transport system inner membrane component family protein [K15554]
X994_2629: binding--dependent transport system inner membrane component family protein [K15554]
X994_1030: ABC transporter family protein [K15555; EC 7.6.2.14]
X994_994: ABC transporter family protein [K15555; EC 7.6.2.14]
X994_2630: ABC transporter family protein [K15555; EC 7.6.2.14]

Name of this pathway: Sulfur metabolism - Burkholderia pseudomallei TSV202
KEGG pathway but00920
Class: Metabolism > Energy metabolism

## Modules complete in this genome
Assimilatory sulfate reduction, sulfate => H2S (M00176)
